# Xylene degradation - Polaribacter sp. ALD11
KEGG pathway poa00622
Organism: Polaribacter sp. ALD11 (Prokaryotes > Bacteria > Bacteroidota > Polaribacter)
Genes are placed on KEGG's reference pathway by orthology. The organism may not use every step.
Only part of this genome's gene assignments is listed here.
Class: Metabolism > Xenobiotics biodegradation and metabolism

## Reactions
  2-Hydroxy-5-methyl-cis,cis-muconic semialdehyde => 2-Hydroxy-5-methyl-cis,cis-muconate. 2-Hydroxy-5-methyl-cis,cis-muconic semialdehyde + NAD+ + H2O <=> 2-Hydroxy-5-methyl-cis,cis-muconate + NADH + H+ (R05353, EC 1.2.1.85). Catalysed by aminomuconate-semialdehyde/2-hydroxymuconate-6-semialdehyde dehydrogenase: CW731_07310.
